Path2Models BMID000000142263: Streptomycin biosynthesis
Organism: Streptococcus pneumoniae (strain ST556)
7 reactions and 7 genes.
The model assigns no subsystems; reactions are grouped by the KEGG pathway of their KEGG reaction, so a group may be only a fragment of its pathway. Arrows are two-way because the pipeline did not curate directions.

1. ATP:D-glucose 6-phosphotransferase, EC 2.7.1.1, 2.7.1.2
   H(+) + beta-D-glucose 6-phosphate(2-) + ADP <=> ATP + D-glucopyranose  (intracellular)
   Genes: MYY_0713

2. 1D-myo-Inositol 3-phosphate phosphohydrolase, EC 3.1.3.25
   H2O + 1D-myo-inositol 3-phosphate(2-) <=> myo-inositol + phosphate  (intracellular)
   Genes: MYY_0887

3. dTDP-6-deoxy-L-talose:NADP+ 4-oxidoreductase, EC 1.1.1.133, 1.1.1.134
   H(+) + dTDP-4-dehydro-6-deoxy-L-mannose(2-) + NADPH <=> NADP(+) + dTDP-6-deoxy-beta-L-mannose  (intracellular)
   Genes: MYY_0440

4. dTDP-4-dehydro-6-deoxy-D-glucose 3,5-epimerase, EC 5.1.3.13
   dTDP-4-dehydro-6-deoxy-L-mannose(2-) <=> dTDP-4-dehydro-6-deoxy-alpha-D-glucose  (intracellular)
   Genes: MYY_0438

5. dTDPglucose 4,6-hydro-lyase, EC 4.2.1.46
   H2O + dTDP-4-dehydro-6-deoxy-alpha-D-glucose <=> dTDP-alpha-D-glucose  (intracellular)
   Genes: MYY_0439

6. dTTP:alpha-D-glucose-1-phosphate thymidylyltransferase, EC 2.7.7.24, 2.7.7.33
   H(+) + diphosphate(3-) + dTDP-alpha-D-glucose <=> H(+) + dTTP(3-) + alpha-D-glucose 1-phosphate(2-)  (intracellular)
   Genes: MYY_0437

7. alpha-D-Glucose 1-phosphate 1,6-phosphomutase, EC 5.4.2.2, 5.4.2.5
   beta-D-glucose 6-phosphate(2-) <=> alpha-D-glucose 1-phosphate(2-)  (intracellular)
   Genes: MYY_1427

Genes: MYY_0713, MYY_0887, MYY_0440, MYY_0438, MYY_0439, MYY_0437, MYY_1427